Idiomarina loihiensis L2TR SEED model (ModelSEED/ProjectNotebooks): KDO2-Lipid A biosynthesis
Organism: Idiomarina loihiensis L2TR
13 reactions and 12 genes.

- UDP-N-acetylglucosamine + HMA => UDP-3-O-(beta-hydroxymyristoyl)-N-acetylglucosamine + ACP in the cytosol. (R)-3-Hydroxytetradecanoly-[acyl-carrier-protein]:UDP-N-acetyl- (EC 2.3.1.129), encoded by peg.766.
- H2O + UDP-3-O-(beta-hydroxymyristoyl)-N-acetylglucosamine <=> Acetate + UDP-3-O-(beta-hydroxymyristoyl)-D-glucosamine in the cytosol. UDP-3-O-acetylglucosamine deacetylase (EC 3.5.1.-), encoded by peg.526.
- UDP-3-O-(beta-hydroxymyristoyl)-D-glucosamine + HMA => H+ + UDP-2,3-bis(3-hydroxytetradecanoyl)glucosamine + ACP in the cytosol. UDP-3-O-(3-hydroxymyristoyl)glucosamine acyltransferase (EC 2.3.1.-), encoded by peg.768.
- H2O + UDP-2,3-bis(3-hydroxytetradecanoyl)glucosamine => UMP + Lipid X in the cytosol. UDP-2,3-bis(3-hydroxytetradecanoyl)glucosamine diphosphatase (EC 3.6.1.-), encoded by peg.372.
- UDP-2,3-bis(3-hydroxytetradecanoyl)glucosamine + Lipid X <=> UDP + Lipid A disaccharide in the cytosol. UDP-2,3-bis(3-hydroxytetradecanoyl)-beta-D-glucosamine:2,3-bis-(3- (EC 2.4.1.182), encoded by peg.765.
- ATP + Lipid A disaccharide <=> ADP + Lipid IV(A) in the cytosol. ATP:2,3,2',3'-tetrakis(3-hydroxytetradecanoyl)-D-glucosaminyl-beta- (EC 2.7.1.130), encoded by peg.1087.
- CMP-KDO + Lipid IV(A) <=> CMP + KDO-lipid IV(A) in the cytosol. 3-deoxy-D-manno-octulosonic acid transferase (EC 2.-.-.-), encoded by peg.1063.
- CMP-KDO + KDO-lipid IV(A) <=> CMP + kdo2-lipid iva in the cytosol. 3-deoxy-D-manno-octulosonic acid transferase (EC 2.-.-.-), encoded by peg.1063.
- kdo2-lipid iva + Dodecanoyl-ACP => Lauroyl-KDO2-lipid IV(A) + ACP in the cytosol. Endotoxin Synthesis (lauroyl transferase) (EC 2.3.1.-), encoded by peg.1965.
- H2O + Phosphoenolpyruvate + D-Arabinose5-phosphate => Phosphate + H+ + 3-Deoxy-D-manno-octulosonate8-phosphate in the cytosol. 2-Dehydro-3-deoxy-D-octonate-8-phosphate (EC 2.5.1.55), encoded by peg.778.
- H2O + 3-Deoxy-D-manno-octulosonate8-phosphate => Phosphate + H+ + KDO in the cytosol. 3-Deoxy-D-manno-octulosonate-8-phosphate 8-phosphohydrolase (EC 3.1.3.45), encoded by peg.484.
- CTP + KDO => PPi + CMP-KDO in the cytosol. CTP:3-deoxy-D-manno-octulosonate cytidylyltransferase (EC 2.7.7.38), encoded by peg.1085.
- D-Arabinose5-phosphate <=> D-Ribulose5-phosphate in the cytosol. D-Arabinose-5-phosphate ketol-isomerase (EC 5.3.1.13), encoded by peg.485.